Pathway: Lysosome - Ruegeria sp. TM1040
KEGG pathway sit04142
Organism: Ruegeria sp. TM1040 (Prokaryotes > Bacteria > Alphaproteobacteria > Ruegeria)
Projected from a reference pathway through KEGG orthologs, so not all of it need apply to this organism.
Class: Cellular Processes > Transport and catabolism

Lysosomes are membrane-delimited organelles in animal cells serving as the cell's main digestive compartment to which all sorts of macromolecules are delivered for degradation. They contain more than 40 hydrolases in an acidic environment (pH of about 5). After synthesis in the ER, lysosomal enzymes are decorated with mannose-6-phosphate residues, which are recognized by mannose-6-phosphate receptors in the trans-Golgi network. They are packaged into clathrin-coated vesicles and are transported to late endosomes. Substances for digestion are acquired by the lysosomes via a series of processes including endocytosis, phagocytosis, and autophagy.

## Genes
* TM1040_3871: Beta-glucuronidase [K01195; EC 3.2.1.31]
* TM1040_2739: beta-N-acetylhexosaminidase [K12373; EC 3.2.1.52]
